A KEGG organism pathway
Organism: Coccidioides posadasii (Eukaryotes > Fungi > Ascomycetes > Eurotiomycetes) (part 7 of 11)
Projected from a reference pathway through KEGG orthologs, so not all of it need apply to this organism.

## Further reactions
* L-erythro-4-Hydroxyglutamate <=> L-1-Pyrroline-3-hydroxy-5-carboxylate. L-1-Pyrroline-3-hydroxy-5-carboxylate + NAD+ + 2 H2O <=> L-erythro-4-Hydroxyglutamate + NADH + H+ (R04444, EC 1.2.1.88). Catalysed by 1-pyrroline-5-carboxylate dehydrogenase: PUT2, CPC735_033140.
* L-erythro-4-Hydroxyglutamate <=> L-1-Pyrroline-3-hydroxy-5-carboxylate. L-1-Pyrroline-3-hydroxy-5-carboxylate + NADP+ + 2 H2O <=> L-erythro-4-Hydroxyglutamate + NADPH + H+ (R04445, EC 1.2.1.88). Catalysed by 1-pyrroline-5-carboxylate dehydrogenase: PUT2, CPC735_033140.
* L-erythro-4-Hydroxyglutamate <=> L-4-Hydroxyglutamate semialdehyde. L-erythro-4-Hydroxyglutamate + NADH + H+ <=> L-4-Hydroxyglutamate semialdehyde + NAD+ + H2O (R05051, EC 1.2.1.88). Catalysed by 1-pyrroline-5-carboxylate dehydrogenase: PUT2, CPC735_033140.
* L-Serine + Glyoxylate <=> Glycine + Hydroxypyruvate. L-Serine + Pyruvate <=> Hydroxypyruvate + L-Alanine (R00585, EC 2.6.1.51). Catalysed by alanine-glyoxylate transaminase / serine-glyoxylate transaminase / serine-pyruvate transaminase: D8B26_006788, CPC735_034570.
* Pyridoxine <=> Pyridoxine phosphate. ATP + Pyridoxine <=> ADP + Pyridoxine phosphate (R01909, EC 2.7.1.35). Catalysed by pyridoxine kinase: BUD16 (9697006), CPC735_070490.
* Glycine <=> L-Threonine. L-Threonine <=> Glycine + Acetaldehyde (R00751, EC 4.1.2.48). Catalysed by threonine aldolase: D8B26_001756 (9691243), D8B26_003863 (9697213), CPC735_049980, CPC735_072560.
* alpha-Aminopropiononitrile <=> Alanine. alpha-Aminopropiononitrile + 2 H2O <=> Alanine + Ammonia (R03542, EC 3.5.5.1). Catalysed by nitrilase: NIT1 (9697650), CPC735_013280.
* gamma-Amino-gamma-cyanobutanoate <=> Glutamate. gamma-Amino-gamma-cyanobutanoate + 2 H2O <=> Glutamate + Ammonia (R01887, EC 3.5.5.1). Catalysed by nitrilase: NIT1, CPC735_013280.
* Pyruvate <=> (S)-Lactate. (S)-Lactate + 2 Ferricytochrome c <=> Pyruvate + 2 Ferrocytochrome c + 2 H+ (R00196, EC 1.1.2.3). Catalysed by L-lactate dehydrogenase (cytochrome): D8B26_003562 (9693734), D8B26_004905 (9696186), CPC735_002750, CPC735_064190.
* Acetate <=> Acetyl-CoA. Acetyl-CoA + H2O <=> CoA + Acetate (R00227, EC 3.1.2.1). Catalysed by acetyl-CoA hydrolase: ACH1_1 (9696070), CPC735_063030.
* Acetate <=> Acetyl adenylate. ATP + Acetate <=> Diphosphate + Acetyl adenylate (R00316, EC 6.2.1.1). Catalysed by acetyl-CoA synthetase: ACS1, CPC735_049370.
* Acetyl adenylate <=> Acetyl-CoA. Acetyl adenylate + CoA <=> AMP + Acetyl-CoA (R00236, EC 6.2.1.1). Catalysed by acetyl-CoA synthetase: ACS1, CPC735_049370.
* Acetaldehyde <=> Acetate. Acetaldehyde + NAD+ + H2O <=> Acetate + NADH + H+ (R00710, EC 1.2.1.3). Catalysed by aldehyde dehydrogenase (NAD+): ALD5, D8B26_002680, ALD2, CPC735_022760, CPC735_023850, CPC735_063850.
* (R)-Lactate <=> Methylglyoxal. (R)-Lactate <=> Methylglyoxal + H2O (R09796, EC 4.2.1.130). Catalysed by D-lactate dehydratase: D8B26_003298 (9693967), CPC735_005110.
* Pyruvate <=> (R)-Lactate. (R)-Lactate + 2 Ferricytochrome c <=> Pyruvate + 2 Ferrocytochrome c + 2 H+ (R00197, EC 1.1.2.4). Catalysed by D-lactate dehydrogenase (cytochrome): D8B26_005236 (9692061), DLD1 (9693434), CPC735_042500, CPC735_058160.
* Acetyl phosphate <=> Acetate. Acetyl phosphate + H2O <=> Acetate + Orthophosphate (R00317, EC 3.6.1.7). Catalysed by acylphosphatase: D8B26_002099 (9691556), CPC735_053110.
* Pyruvate <=> Acetyl-CoA. Pyruvate + CoA + NAD+ <=> Acetyl-CoA + CO2 + NADH + H+ (R00209, EC 1.2.1.104). Catalysed by pyruvate dehydrogenase E1 component subunit alpha: PDA1 (9696447), CPC735_040720; pyruvate dehydrogenase E1 component subunit beta: PDB1 (9695905), CPC735_061380; dihydrolipoyl dehydrogenase: LPD1, CPC735_066840; pyruvate dehydrogenase E2 component (dihydrolipoyllysine-residue acetyltransferase): LAT1 (9693135), CPC735_066070.
* Pyruvate <=> L-Cysteine. L-Cysteine + H2O <=> Hydrogen sulfide + Pyruvate + Ammonia (R00782, EC 4.4.1.1, 4.4.1.13). Catalysed by cystathionine gamma-lyase: CYS3, CPC735_038820; cysteine-S-conjugate beta-lyase: STR3, CPC735_062760.
* L-Cystine <=> Thiocysteine. L-Cystine + H2O <=> Pyruvate + Ammonia + Thiocysteine (R02408, EC 4.4.1.1, 4.4.1.13). Catalysed by cystathionine gamma-lyase: CYS3, CPC735_038820; cysteine-S-conjugate beta-lyase: STR3, CPC735_062760.
* L-Cysteate <=> 3-Sulfopyruvate. L-Cysteate + 2-Oxoglutarate <=> 3-Sulfopyruvate + L-Glutamate (R02433, EC 2.6.1.1). Catalysed by aspartate aminotransferase, cytoplasmic: D8B26_002061, AAT2, CPC735_041480, CPC735_052740; aspartate aminotransferase, mitochondrial: AAT1, CPC735_049890.
* Pyruvate <=> Mercaptopyruvate. Mercaptopyruvate + Thioredoxin <=> Hydrogen sulfide + Pyruvate + Thioredoxin disulfide (R03105, EC 2.8.1.2). Catalysed by thiosulfate/3-mercaptopyruvate sulfurtransferase: D8B26_004392 (9690701), CPC735_021150.
* 3-Sulfinylpyruvate <=> 3-Sulfino-L-alanine. 3-Sulfino-L-alanine + 2-Oxoglutarate <=> 3-Sulfinylpyruvate + L-Glutamate (R02619, EC 2.6.1.1). Catalysed by aspartate aminotransferase, cytoplasmic: D8B26_002061, AAT2, CPC735_041480, CPC735_052740; aspartate aminotransferase, mitochondrial: AAT1, CPC735_049890.
* 3-Sulfino-L-alanine <=> L-Cysteine. L-Cysteine + Oxygen <=> 3-Sulfino-L-alanine (R00893, EC 1.13.11.20). Catalysed by cysteine dioxygenase: CDO1 (9693892), CPC735_004350.
* L-Cysteine + [Enzyme]-cysteine <=> [Enzyme]-S-sulfanylcysteine. [Enzyme]-cysteine + L-Cysteine <=> [Enzyme]-S-sulfanylcysteine + L-Alanine (R07460, EC 2.8.1.7). Catalysed by cysteine desulfurase: NFS1 (9692258), CPC735_060130.
* 3-Sulfino-L-alanine <=> Hypotaurine. 3-Sulfino-L-alanine <=> Hypotaurine + CO2 (R02466, EC 4.1.1.15). Catalysed by glutamate decarboxylase: D8B26_003295, D8B26_000637, D8B26_007103, CPC735_005140, CPC735_011710, CPC735_036160.
* Taurine <=> L-Cysteate. L-Cysteate <=> Taurine + CO2 (R01682, EC 4.1.1.15). Catalysed by glutamate decarboxylase: D8B26_003295, D8B26_000637, D8B26_007103, CPC735_005140, CPC735_011710, CPC735_036160.
* Hypotaurine <=> Taurine. Hypotaurine + NADPH + H+ + Oxygen <=> Taurine + NADP+ + H2O (R12959, EC 1.8.1.-). Catalysed by dimethylaniline monooxygenase (N-oxide forming) / hypotaurine monooxygenase: D8B26_002753 (9694446), D8B26_005690 (9694794), CPC735_009950, CPC735_024900.
* Pyruvate <=> (R)-Lactate. Pyruvate + (R)-2-Hydroxyglutarate <=> (R)-Lactate + 2-Oxoglutarate (R11593, EC 1.1.99.40). Catalysed by (R)-2-hydroxyglutarate---pyruvate transhydrogenase: D8B26_006327 (9695228), CPC735_029240.
* Mercaptopyruvate <=> L-Cysteine. L-Cysteine + 2-Oxoglutarate <=> Mercaptopyruvate + Glutamate (R00896, EC 2.6.1.1). Catalysed by aspartate aminotransferase, cytoplasmic: D8B26_002061, AAT2, CPC735_041480, CPC735_052740; aspartate aminotransferase, mitochondrial: AAT1, CPC735_049890.
* Phosphoenolpyruvate <=> Pyruvate. Nucleoside triphosphate + Pyruvate <=> NDP + Phosphoenolpyruvate (R02320, EC 2.7.1.40). Catalysed by pyruvate kinase: PYK1, CPC735_020700.
* Glyoxylate <=> Glycolate. Glycolate + NAD+ <=> Glyoxylate + NADH + H+ (R00717, EC 1.1.1.26). Catalysed by glyoxylate reductase: CPC735_009730, CPC735_048650.
* 2-Oxoglutarate <=> Succinyl-CoA. 2-Oxoglutarate + CoA + NAD+ <=> Succinyl-CoA + CO2 + NADH + H+ (R08549, EC 1.2.1.105). Catalysed by 2-oxoglutarate dehydrogenase E1 component: KGD1, CPC735_048770; dihydrolipoyl dehydrogenase: LPD1, CPC735_066840; 2-oxoglutarate dehydrogenase E2 component (dihydrolipoamide succinyltransferase): KGD2, CPC735_038230.
* trans,trans-Farnesyl diphosphate <=> Squalene. 2 trans,trans-Farnesyl diphosphate + NADPH + H+ <=> Squalene + 2 Diphosphate + NADP+ (R06223, EC 2.5.1.21). Catalysed by farnesyl-diphosphate farnesyltransferase: ERG9_2, CPC735_021300, CPC735_070290.
* Lanosterol <=> 4,4-Dimethyl-5alpha-cholesta-8,14,24-trien-3beta-ol. Lanosterol + 6 Reduced ferredoxin + 6 H+ + 3 Oxygen <=> 4,4-Dimethyl-5alpha-cholesta-8,14,24-trien-3beta-ol + Formate + 6 Oxidized ferredoxin + 4 H2O (R12323, EC 1.14.15.36). Catalysed by sterol 14alpha-demethylase: ERG11_1, ERG11_2, CPC735_044410, CPC735_056710.
* Zymosterol <=> 5alpha-Cholesta-7,24-dien-3beta-ol (R04804, EC 5.3.3.5). Catalysed by cholestenol Delta-isomerase: D8B26_002810, CPC735_009450.
* Desmosterol <=> Cholesterol. Cholesterol + NADP+ <=> Desmosterol + H+ + NADPH (R01457, EC 1.3.1.72). Catalysed by Delta24-sterol reductase: D8B26_001322, CPC735_046090.
* 7-Dehydrodesmosterol <=> 7-Dehydrocholesterol. 7-Dehydrodesmosterol + NADPH + H+ <=> 7-Dehydrocholesterol + NADP+ (R07507, EC 1.3.1.72). Catalysed by Delta24-sterol reductase: D8B26_001322, CPC735_046090.
* Succinate semialdehyde <=> 2,4-Dihydroxyhept-2-enedioate. Succinate semialdehyde + Pyruvate <=> 2,4-Dihydroxyhept-2-enedioate (R01647, EC 4.1.2.52). Catalysed by 4-hydroxy-2-oxoheptanedioate aldolase: D8B26_006667 (9695659), CPC735_033550.
* Lathosterol <=> 5alpha-Cholesta-7,24-dien-3beta-ol. Lathosterol + NADP+ <=> 5alpha-Cholesta-7,24-dien-3beta-ol + NADPH + H+ (R05703, EC 1.3.1.72). Catalysed by Delta24-sterol reductase: D8B26_001322, CPC735_046090.
* 2-Methylpropanoyl-CoA <=> 2-Methylprop-2-enoyl-CoA. 2-Methylpropanoyl-CoA + Acceptor <=> 2-Methylprop-2-enoyl-CoA + Reduced acceptor (R02661, EC 1.3.8.5, 1.3.8.7). Catalysed by acyl-CoA dehydrogenase: D8B26_005824, D8B26_000627, CPC735_026050, CPC735_036070; short-chain 2-methylacyl-CoA dehydrogenase: D8B26_002845, CPC735_009150.
* 2-Methylprop-2-enoyl-CoA <=> (S)-3-Hydroxyisobutyryl-CoA. 2-Methylprop-2-enoyl-CoA + H2O <=> (S)-3-Hydroxyisobutyryl-CoA (R04224, EC 4.2.1.17). Catalysed by enoyl-CoA hydratase: D8B26_003707, CPC735_073950.
* (S)-3-Hydroxyisobutyryl-CoA <=> (S)-3-Hydroxyisobutyrate. (S)-3-Hydroxyisobutyryl-CoA + H2O <=> CoA + (S)-3-Hydroxyisobutyrate (R05064, EC 3.1.2.4). Catalysed by 3-hydroxyisobutyryl-CoA hydrolase: D8B26_007674, CPC735_016760.
* (S)-3-Hydroxyisobutyrate <=> (S)-Methylmalonate semialdehyde. (S)-3-Hydroxyisobutyrate + NAD+ <=> (S)-Methylmalonate semialdehyde + NADH + H+ (R05066, EC 1.1.1.31). Catalysed by 3-hydroxyisobutyrate/3-hydroxypropionate dehydrogenase: D8B26_004932, D8B26_000925, CPC735_040550, CPC735_060780.
* (S)-Methylmalonate semialdehyde <=> Propanoyl-CoA. (S)-Methylmalonate semialdehyde + CoA + NAD+ <=> Propanoyl-CoA + CO2 + NADH + H+ (R00935, EC 1.2.1.27). Catalysed by malonate-semialdehyde dehydrogenase (acetylating) / methylmalonate-semialdehyde dehydrogenase: D8B26_005507, CPC735_056420.
* (S)-Methylmalonate semialdehyde <=> Methylmalonate. (S)-Methylmalonate semialdehyde + NAD+ + H2O <=> Methylmalonate + NADH + H+ (R03869, EC 1.2.1.3). Catalysed by aldehyde dehydrogenase (NAD+): ALD5, D8B26_002680, ALD2, CPC735_022760, CPC735_023850, CPC735_063850.
* (S)-Methylmalonate semialdehyde <=> L-3-Aminoisobutanoate. L-3-Aminoisobutanoate + 2-Oxoglutarate <=> (S)-Methylmalonate semialdehyde + L-Glutamate (R04188, EC 2.6.1.22). Catalysed by 4-aminobutyrate aminotransferase / (S)-3-amino-2-methylpropionate transaminase: UGA1, CPC735_025780.
* 2-Methylpropanoyl-CoA <=> [Dihydrolipoyllysine-residue (2-methylpropanoyl)transferase] S-(2-methylpropanoyl)dihydrolipoyllysine. 2-Methylpropanoyl-CoA + Enzyme N6-(dihydrolipoyl)lysine <=> CoA + [Dihydrolipoyllysine-residue (2-methylpropanoyl)transferase] S-(2-methylpropanoyl)dihydrolipoyllysine (R02662, EC 2.3.1.168). Catalysed by 2-oxoisovalerate dehydrogenase E2 component (dihydrolipoyl transacylase): D8B26_001585, CPC735_048440.
* (9Z,12Z,15Z)-Octadecatrienoic acid <=> Phosphatidylcholine. Phosphatidylcholine + H2O <=> 1-Acyl-sn-glycero-3-phosphocholine + (9Z,12Z,15Z)-Octadecatrienoic acid (R07859, EC 3.1.1.4). Catalysed by TAG lipase / steryl ester hydrolase / phospholipase A2 / LPA acyltransferase: D8B26_004841, CPC735_063630; cytosolic phospholipase A2: D8B26_000230 (9693102), CPC735_065740.
* Phosphatidylcholine <=> Phosphatidate. Phosphatidylcholine + H2O <=> Phosphatidate + Choline (R01310, EC 3.1.4.4). Catalysed by phospholipase D1/2: SPO14 (9690750), D8B26_007859 (9692859), CPC735_018470, CPC735_045050.
* Phenylpyruvate <=> 2-Hydroxyphenylacetate. Phenylpyruvate + Oxygen <=> 2-Hydroxyphenylacetate + CO2 (R01372, EC 1.13.11.27). Catalysed by 4-hydroxyphenylpyruvate dioxygenase: CPC735_049760, CPC735_051010.
* 2-Phenylacetamide <=> Phenylacetic acid. 2-Phenylacetamide + H2O <=> Phenylacetic acid + Ammonia (R02540, EC 3.5.1.4). Catalysed by amidase: D8B26_001355 (9690884), AMD2 (9691468), D8B26_006970 (9692362), D8B26_008242 (9693546), D8B26_002633 (9694646), D8B26_005632 (9694742), D8B26_000976 (9696389), D8B26_000767 (9696663), D8B26_007234 (9697603), CPC735_001250, CPC735_012810, CPC735_023420, CPC735_024380, CPC735_037290, CPC735_040140, CPC735_043620, CPC735_046390, CPC735_052230.
* 3-Fumarylpyruvate <=> Fumarate + Pyruvate. 3-Fumarylpyruvate + H2O <=> Fumarate + Pyruvate (R01085, EC 3.7.1.5). Catalysed by acylpyruvate hydrolase: D8B26_008223 (9693527), CPC735_043430.
* Phenylacetic acid <=> 2-Hydroxyphenylacetate. Phenylacetic acid + [Reduced NADPH---hemoprotein reductase] + Oxygen <=> 2-Hydroxyphenylacetate + [Oxidized NADPH---hemoprotein reductase] + H2O (R05487, EC 1.14.14.54). Catalysed by phenylacetate 2-hydroxylase: D8B26_006690 (9695680), CPC735_033760.
* L-Phenylalanine <=> Phenethylamine. L-Phenylalanine <=> Phenethylamine + CO2 (R00699, EC 4.1.1.28). Catalysed by aromatic-L-amino-acid/L-tryptophan decarboxylase: D8B26_004567, CPC735_061220.
* L-Tyrosine + 3,4-Dihydroxy-L-phenylalanine <=> Dopaquinone. 3,4-Dihydroxy-L-phenylalanine + L-Tyrosine + Oxygen <=> Dopaquinone + 3,4-Dihydroxy-L-phenylalanine + H2O (R02078, EC 1.14.18.1). Catalysed by tyrosinase: D8B26_006956, D8B26_007850, D8B26_008230, CPC735_001120, CPC735_018390, CPC735_043510.
* Mandelonitrile <=> Prunasin. Prunasin + H2O <=> Mandelonitrile + D-Glucose (R02558, EC 3.2.1.21). Catalysed by beta-glucosidase: D8B26_001819 (9691302), D8B26_003357 (9693913), D8B26_007165 (9697546), CPC735_004560, CPC735_012240, CPC735_050570.
* Prunasin <=> Amygdalin. Prunasin + D-Glucose <=> Amygdalin + H2O (R02985, EC 3.2.1.21). Catalysed by beta-glucosidase: D8B26_001819, D8B26_003357, D8B26_007165, CPC735_004560, CPC735_012240, CPC735_050570.
* Caffeate <=> Caffeoyl-CoA. ATP + Caffeate + CoA <=> AMP + Diphosphate + Caffeoyl-CoA (R01943, EC 6.2.1.12). Catalysed by 4-coumarate--CoA ligase: D8B26_005441, D8B26_002916, D8B26_002758, D8B26_005986, D8B26_000990, D8B26_007354, CPC735_008560, CPC735_009900, CPC735_013860, CPC735_032330, CPC735_039990, CPC735_057030.
* Quercetin <=> Isoquercitrin. Isoquercitrin + H2O <=> Quercetin + beta-D-Glucose (R13065, EC 3.2.1.21). Catalysed by beta-glucosidase: D8B26_001819, D8B26_003357, D8B26_007165, CPC735_004560, CPC735_012240, CPC735_050570.
* Ferulate <=> Feruloyl-CoA. ATP + Ferulate + CoA <=> AMP + Diphosphate + Feruloyl-CoA (R02194, EC 6.2.1.12). Catalysed by 4-coumarate--CoA ligase: D8B26_005441, D8B26_002916, D8B26_002758, D8B26_005986, D8B26_000990, D8B26_007354, CPC735_008560, CPC735_009900, CPC735_013860, CPC735_032330, CPC735_039990, CPC735_057030.
* Sinapate <=> Sinapoyl-CoA. ATP + Sinapate + CoA <=> AMP + Diphosphate + Sinapoyl-CoA (R02221, EC 6.2.1.12). Catalysed by 4-coumarate--CoA ligase: D8B26_005441, D8B26_002916, D8B26_002758, D8B26_005986, D8B26_000990, D8B26_007354, CPC735_008560, CPC735_009900, CPC735_013860, CPC735_032330, CPC735_039990, CPC735_057030.
* 5-Hydroxyferulic acid <=> 5-Hydroxyferuloyl-CoA. 5-Hydroxyferulic acid + CoA + ATP <=> 5-Hydroxyferuloyl-CoA + AMP + Diphosphate (R06583, EC 6.2.1.12). Catalysed by 4-coumarate--CoA ligase: D8B26_005441, D8B26_002916, D8B26_002758, D8B26_005986, D8B26_000990, D8B26_007354, CPC735_008560, CPC735_009900, CPC735_013860, CPC735_032330, CPC735_039990, CPC735_057030.
* D-Ribulose 5-phosphate <=> D-Ribulose. ATP + D-Ribulose <=> ADP + D-Ribulose 5-phosphate (R01526, EC 2.7.1.47). Catalysed by D-ribulokinase: D8B26_004644 (9695954), CPC735_061870.
* GMP <=> GDP. GDP + H2O <=> GMP + Orthophosphate (R00328, EC 3.6.1.5). Catalysed by Golgi apyrase: CPC735_055920.
* GDP <=> GTP. GTP + H2O <=> GDP + Orthophosphate (R00335, EC 3.6.1.5). Catalysed by Golgi apyrase: CPC735_055920.
* Guanosine 3'-diphosphate 5'-triphosphate <=> Guanosine 3',5'-bis(diphosphate). Guanosine 3'-diphosphate 5'-triphosphate + H2O <=> Guanosine 3',5'-bis(diphosphate) + Orthophosphate (R03409, EC 3.6.1.11). Catalysed by exopolyphosphatase: PPX1 (9695327), CPC735_030230.
* GDP <=> GTP. GTP + Pyruvate <=> GDP + Phosphoenolpyruvate (R00430, EC 2.7.1.40). Catalysed by pyruvate kinase: PYK1, CPC735_020700.
* GTP <=> 3',5'-Cyclic GMP. GTP <=> 3',5'-Cyclic GMP + Diphosphate (R00434, EC 4.6.1.1). Catalysed by adenylate cyclase: CYR1 (9691517), CPC735_052720.
* 3',5'-Cyclic GMP <=> GMP. 3',5'-Cyclic GMP + H2O <=> GMP (R01234, EC 3.1.4.17). Catalysed by 3',5'-cyclic-nucleotide phosphodiesterase: CPC735_070000.
* Xanthosine <=> Xanthine. Xanthosine + Orthophosphate <=> Xanthine + alpha-D-Ribose 1-phosphate (R02297, EC 2.4.2.1). Catalysed by purine-nucleoside phosphorylase: D8B26_000803, CPC735_037630.
* 1,7-Dimethylxanthine <=> 1,7-Dimethyluric acid. 1,7-Dimethylxanthine + Oxygen + H2O <=> 1,7-Dimethyluric acid + Hydrogen peroxide (R07977, EC 1.17.3.2). Catalysed by xanthine dehydrogenase/oxidase: D8B26_001705, CPC735_049500.
* dGTP <=> dGMP. dGTP + H2O <=> dGMP + Diphosphate (R01855, EC 3.6.1.-). Catalysed by XTP/dITP diphosphohydrolase: HAM1_1 (9695173), CPC735_028690.
* Deoxyguanosine <=> dGMP. dGMP + H2O <=> Deoxyguanosine + Orthophosphate (R01968, EC 3.1.3.89). Catalysed by 5'-deoxynucleotidase: D8B26_004441 (9690486), CPC735_021700.
* Deoxyguanosine <=> Guanine. Deoxyguanosine + Orthophosphate <=> Guanine + 2-Deoxy-D-ribose 1-phosphate (R01969, EC 2.4.2.1). Catalysed by purine-nucleoside phosphorylase: D8B26_000803, CPC735_037630.
* Dihydrofolate <=> Folate. Dihydrofolate + NAD+ <=> Folate + NADH + H+ (R02235, EC 1.5.1.3). Catalysed by dihydrofolate reductase: DFR1, CPC735_055000.
* Folate <=> Tetrahydrofolate. Tetrahydrofolate + 2 NAD+ <=> Folate + 2 NADH + 2 H+ (R00937, EC 1.5.1.3). Catalysed by dihydrofolate reductase: DFR1, CPC735_055000.
* 5,10-Methylenetetrahydrofolate <=> 5-Methyltetrahydrofolate. 5-Methyltetrahydrofolate + NADP+ <=> 5,10-Methylenetetrahydrofolate + NADPH + H+ (R01224, EC 1.5.1.53). Catalysed by methylenetetrahydrofolate reductase (NADPH): D8B26_004497 (9690534), D8B26_006209 (9695334), CPC735_022180, CPC735_030300.
* Folinic acid <=> 5,10-Methenyltetrahydrofolate. ATP + Folinic acid + H+ <=> ADP + Orthophosphate + 5,10-Methenyltetrahydrofolate (R02301, EC 6.3.3.2). Catalysed by 5-formyltetrahydrofolate cyclo-ligase: D8B26_004465 (9690505), CPC735_021890.
* Tetrahydrofolate <=> 10-Formyltetrahydrofolate. L-Methionyl-tRNA + 10-Formyltetrahydrofolate <=> Tetrahydrofolate + N-Formylmethionyl-tRNA (R03940, EC 2.1.2.9). Catalysed by methionyl-tRNA formyltransferase: FMT1 (90965017).
* Tetrahydrofolate <=> 5,10-Methenyltetrahydrofolate. 5'-Phosphoribosylglycinamide + 5,10-Methenyltetrahydrofolate + H2O <=> 5'-Phosphoribosyl-N-formylglycinamide + Tetrahydrofolate (R04326, EC 2.1.2.2). Catalysed by phosphoribosylglycinamide formyltransferase: CPC735_070500.
* Folate <=> Tetrahydrofolate. Tetrahydrofolate + 2 NADP+ <=> Folate + 2 NADPH + 2 H+ (R00940, EC 1.5.1.3). Catalysed by dihydrofolate reductase: DFR1, CPC735_055000.
* Dihydrofolate <=> Folate. Dihydrofolate + NADP+ <=> Folate + NADPH + H+ (R02236, EC 1.5.1.3). Catalysed by dihydrofolate reductase: DFR1, CPC735_055000.
* Thiosulfate <=> Sulfite. Thiosulfate + Cyanide ion <=> Sulfite + Thiocyanate (R01931, EC 2.8.1.1). Catalysed by thiosulfate/3-mercaptopyruvate sulfurtransferase: D8B26_004392, CPC735_021150.
* Sulfate <=> Adenylyl sulfate. ADP + Sulfate <=> Orthophosphate + Adenylyl sulfate (R00530, EC 2.7.7.5). Catalysed by sulfate adenylyltransferase (ADP) / ATP adenylyltransferase: CPC735_038430.
* Adenylyl sulfate <=> P1,P4-Bis(5'-adenosyl)tetraphosphate. Adenylyl sulfate + ATP <=> Sulfate + P1,P4-Bis(5'-adenosyl)tetraphosphate (R01618, EC 2.7.7.53). Catalysed by sulfate adenylyltransferase (ADP) / ATP adenylyltransferase: CPC735_038430.
* ADP <=> AMP. ADP + H2O <=> AMP + Orthophosphate (R00122, EC 3.6.1.5). Catalysed by Golgi apyrase: CPC735_055920.
* AMP <=> Adenosine. ATP + Adenosine <=> ADP + AMP (R00185, EC 2.7.1.20). Catalysed by adenosine kinase: ADO1 (9694911), CPC735_026070.
* Adenosine <=> Adenine. Adenosine + Orthophosphate <=> Adenine + alpha-D-Ribose 1-phosphate (R01561, EC 2.4.2.1). Catalysed by purine-nucleoside phosphorylase: D8B26_000803, CPC735_037630.
* AMP <=> Adenine. AMP + Diphosphate <=> Adenine + 5-Phospho-alpha-D-ribose 1-diphosphate (R00190, EC 2.4.2.7). Catalysed by adenine phosphoribosyltransferase: APT1 (9693413), CPC735_042290.
* P1,P4-Bis(5'-adenosyl)tetraphosphate <=> ADP. ADP + ATP <=> Orthophosphate + P1,P4-Bis(5'-adenosyl)tetraphosphate (R00126, EC 2.7.7.53). Catalysed by sulfate adenylyltransferase (ADP) / ATP adenylyltransferase: CPC735_038430.
* ATP <=> 3',5'-Cyclic AMP. ATP <=> 3',5'-Cyclic AMP + Diphosphate (R00089, EC 4.6.1.1). Catalysed by adenylate cyclase: CYR1, CPC735_052720.
* 3',5'-Cyclic AMP <=> AMP. 3',5'-Cyclic AMP + H2O <=> AMP (R00191, EC 3.1.4.17). Catalysed by 3',5'-cyclic-nucleotide phosphodiesterase: CPC735_070000.
* dATP <=> dADP. dATP + Pyruvate <=> dADP + Phosphoenolpyruvate (R01138, EC 2.7.1.40). Catalysed by pyruvate kinase: PYK1, CPC735_020700.
* dADP <=> dAMP. ATP + dAMP <=> ADP + dADP (R01547, EC 2.7.4.3). Catalysed by adenylate kinase: ADK1, CPC735_037940; adenylate kinase: FAP7, CPC735_028700.
* dAMP <=> Deoxyadenosine. dAMP + H2O <=> Deoxyadenosine + Orthophosphate (R02088, EC 3.1.3.89). Catalysed by 5'-deoxynucleotidase: D8B26_004441, CPC735_021700.
* Deoxyadenosine <=> Deoxyinosine. Deoxyadenosine + H2O <=> Deoxyinosine + Ammonia (R02556, EC 3.5.4.4). Catalysed by adenosine deaminase CECR1: D8B26_001553, CECR1, CPC735_048160, CPC735_073970.
* Deoxyadenosine <=> Adenine. Deoxyadenosine + Orthophosphate <=> Adenine + 2-Deoxy-D-ribose 1-phosphate (R02557, EC 2.4.2.1). Catalysed by purine-nucleoside phosphorylase: D8B26_000803, CPC735_037630.
* Sulfite <=> Sulfate. Sulfite + Oxygen + H2O <=> Sulfate + Hydrogen peroxide (R00533, EC 1.8.3.1). Catalysed by sulfite oxidase: D8B26_006325 (9695230), CPC735_029260.
* L-Methionine <=> L-Methionine S-oxide. L-Methionine + Thioredoxin disulfide + H2O <=> L-Methionine S-oxide + Thioredoxin (R02025, EC 1.8.4.14). Catalysed by L-methionine (R)-S-oxide reductase: D8B26_005051 (9692220), CPC735_059750.
* 1-(5'-Phosphoribosyl)-5-amino-4-imidazolecarboxamide <=> 5-Amino-4-imidazolecarboxyamide. 1-(5'-Phosphoribosyl)-5-amino-4-imidazolecarboxamide + Diphosphate <=> 5-Amino-4-imidazolecarboxyamide + 5-Phospho-alpha-D-ribose 1-diphosphate (R04378, EC 2.4.2.7). Catalysed by adenine phosphoribosyltransferase: APT1, CPC735_042290.
* Hypoxanthine <=> Deoxyinosine. Deoxyinosine + Orthophosphate <=> Hypoxanthine + 2-Deoxy-D-ribose 1-phosphate (R02748, EC 2.4.2.1). Catalysed by purine-nucleoside phosphorylase: D8B26_000803, CPC735_037630.
* Dimethylallyl diphosphate <=> tRNA containing 6-isopentenyladenosine. Dimethylallyl diphosphate + tRNA adenine <=> Diphosphate + tRNA containing 6-isopentenyladenosine (R01122, EC 2.5.1.75). Catalysed by tRNA dimethylallyltransferase: D8B26_000772 (9696667), CPC735_037330.
* 3-Methyl-2-oxobutanoic acid <=> [Dihydrolipoyllysine-residue (2-methylpropanoyl)transferase] S-(2-methylpropanoyl)dihydrolipoyllysine. 3-Methyl-2-oxobutanoic acid + Enzyme N6-(lipoyl)lysine <=> [Dihydrolipoyllysine-residue (2-methylpropanoyl)transferase] S-(2-methylpropanoyl)dihydrolipoyllysine + CO2 (R01701, EC 1.2.4.4). Catalysed by 2-oxoisovalerate dehydrogenase E1 component subunit alpha: D8B26_001825, CPC735_050640; 2-oxoisovalerate dehydrogenase E1 component subunit beta: D8B26_002000, CPC735_052150.
* 2-Oxobutanoate <=> 2-(alpha-Hydroxypropyl)thiamine diphosphate. 2-Oxobutanoate + Thiamin diphosphate <=> 2-(alpha-Hydroxypropyl)thiamine diphosphate + CO2 (R10996, EC 1.2.4.4). Catalysed by 2-oxoisovalerate dehydrogenase E1 component subunit alpha: D8B26_001825, CPC735_050640; 2-oxoisovalerate dehydrogenase E1 component subunit beta: D8B26_002000, CPC735_052150.
* 2-(alpha-Hydroxypropyl)thiamine diphosphate <=> Enzyme N6-(S-propyldihydrolipoyl)lysine. 2-(alpha-Hydroxypropyl)thiamine diphosphate + Enzyme N6-(lipoyl)lysine <=> Enzyme N6-(S-propyldihydrolipoyl)lysine + Thiamin diphosphate (R10997, EC 1.2.4.4). Catalysed by 2-oxoisovalerate dehydrogenase E1 component subunit alpha: D8B26_001825, CPC735_050640; 2-oxoisovalerate dehydrogenase E1 component subunit beta: D8B26_002000, CPC735_052150.
* (S)-3-Methyl-2-oxopentanoic acid <=> [Dihydrolipoyllysine-residue (2-methylpropanoyl)transferase] S-(2-methylbutanoyl)dihydrolipoyllysine. (S)-3-Methyl-2-oxopentanoic acid + Enzyme N6-(lipoyl)lysine <=> [Dihydrolipoyllysine-residue (2-methylpropanoyl)transferase] S-(2-methylbutanoyl)dihydrolipoyllysine + CO2 (R04225, EC 1.2.4.4). Catalysed by 2-oxoisovalerate dehydrogenase E1 component subunit alpha: D8B26_001825, CPC735_050640; 2-oxoisovalerate dehydrogenase E1 component subunit beta: D8B26_002000, CPC735_052150.
* (S)-2-Methylbutanoyl-CoA <=> [Dihydrolipoyllysine-residue (2-methylpropanoyl)transferase] S-(2-methylbutanoyl)dihydrolipoyllysine. (S)-2-Methylbutanoyl-CoA + Enzyme N6-(dihydrolipoyl)lysine <=> CoA + [Dihydrolipoyllysine-residue (2-methylpropanoyl)transferase] S-(2-methylbutanoyl)dihydrolipoyllysine (R03174, EC 2.3.1.168). Catalysed by 2-oxoisovalerate dehydrogenase E2 component (dihydrolipoyl transacylase): D8B26_001585, CPC735_048440.
* D-Fructose <=> D-Fructose 6-phosphate. ATP + D-Fructose <=> ADP + D-Fructose 6-phosphate (R00760, EC 2.7.1.1). Catalysed by hexokinase: D8B26_003767, HXK1, GLK1, CPC735_024660, CPC735_053560, CPC735_073400.
* D-Fructose <=> D-Fructose 1-phosphate. ATP + D-Fructose <=> ADP + D-Fructose 1-phosphate (R00866, EC 2.7.1.3). Catalysed by ketohexokinase: D8B26_003139 (9694107), CPC735_006510.
* D-Fructose 1-phosphate <=> Glycerone phosphate. D-Fructose 1-phosphate <=> Glycerone phosphate + D-Glyceraldehyde (R02568, EC 4.1.2.13). Catalysed by fructose-bisphosphate aldolase, class II: FBA1_1, D8B26_002729, CPC735_006240, CPC735_024250.
* alpha-D-Glucose <=> beta-D-Glucose (R01602, EC 5.1.3.3). Catalysed by aldose 1-epimerase: D8B26_001217, D8B26_003030, CPC735_007530, CPC735_045120.
* beta-D-Glucose <=> beta-D-Glucose 6-phosphate. ATP + beta-D-Glucose <=> ADP + beta-D-Glucose 6-phosphate (R01600, EC 2.7.1.1). Catalysed by hexokinase: D8B26_003767, HXK1, GLK1, CPC735_024660, CPC735_053560, CPC735_073400.
* alpha-D-Glucose <=> Dextrin. Dextrin + H2O <=> D-Glucose + Dextrin (R01791, EC 3.2.1.3). Catalysed by glucoamylase: D8B26_001658 (9691152), CPC735_049070.
* CTP <=> CMP. CTP + H2O <=> CMP + Diphosphate (R00515, EC 3.6.1.-). Catalysed by nucleoside triphosphate pyrophosphatase: D8B26_005606 (9694474), CPC735_010230.
* Cytidine <=> Uridine. Cytidine + H2O <=> Uridine + Ammonia (R01878, EC 3.5.4.5). Catalysed by cytidine deaminase: D8B26_001026 (9696337), CPC735_039620.
* Uridine <=> Uracil. Uridine + H2O <=> Uracil + D-Ribose (R01080, EC 3.2.2.3). Catalysed by uridine nucleosidase: URH1 (9693887), CPC735_004300.
* Malonate <=> Malonyl-CoA. ATP + Malonate + CoA <=> AMP + Diphosphate + Malonyl-CoA (R12300, EC 6.2.1.76, 6.2.1.-). Catalysed by malonyl-CoA/methylmalonyl-CoA synthetase: D8B26_004409, D8B26_005704, CPC735_021270, CPC735_025000.
* Uracil <=> Pseudouridine 5'-phosphate. Uracil + D-Ribose 5-phosphate <=> Pseudouridine 5'-phosphate + H2O (R01055, EC 4.2.1.70). Catalysed by pseudouridylate synthase / pseudouridine kinase: D8B26_002137 (9691589), CPC735_053440.
* CMP <=> Cytidine. ATP + Cytidine <=> ADP + CMP (R00513, EC 2.7.1.48). Catalysed by uridine kinase: CPC735_055480.
* CMP <=> Cytidine. UTP + Cytidine <=> UDP + CMP (R00516). Catalysed by uridine kinase: CPC735_055480.
* CMP <=> Cytidine. GTP + Cytidine <=> GDP + CMP (R00517, EC 2.7.1.48). Catalysed by uridine kinase: CPC735_055480.
* CMP <=> Cytidine. dATP + Cytidine <=> dADP + CMP (R01548). Catalysed by uridine kinase: CPC735_055480.
* CMP <=> Cytidine. dGTP + Cytidine <=> dGDP + CMP (R02091). Catalysed by uridine kinase: CPC735_055480.
* CMP <=> Cytidine. dCTP + Cytidine <=> dCDP + CMP (R02371). Catalysed by uridine kinase: CPC735_055480.
* CMP <=> Cytidine. dUTP + Cytidine <=> dUDP + CMP (R02372). Catalysed by uridine kinase: CPC735_055480.
* CTP <=> CDP. CTP + H2O <=> CDP + Orthophosphate (R00569, EC 3.6.1.5). Catalysed by Golgi apyrase: CPC735_055920.
* CDP <=> CMP. ATP + CMP <=> ADP + CDP (R00512, EC 2.7.4.14). Catalysed by UMP-CMP kinase: D8B26_008309, CPC735_044220.
* CDP <=> CMP. CDP + H2O <=> CMP + Orthophosphate (R00514, EC 3.6.1.5). Catalysed by Golgi apyrase: CPC735_055920.
* UTP <=> UDP. UTP + H2O <=> UDP + Orthophosphate (R00159, EC 3.6.1.5). Catalysed by Golgi apyrase: CPC735_055920.
* dUDP <=> dUMP. ATP + dUMP <=> ADP + dUDP (R02098, EC 2.7.4.9). Catalysed by dTMP kinase: CDC8, CPC735_030260.
* dUMP <=> dCMP. dCMP + H2O <=> dUMP + Ammonia (R01663, EC 3.5.4.12). Catalysed by dCMP deaminase: DCD1 (9695854), CPC735_044630.
* D-Proline <=> 1-Pyrroline-2-carboxylate. D-Proline + Oxygen <=> 1-Pyrroline-2-carboxylate + Hydrogen peroxide (R02894, EC 1.4.3.3). Catalysed by D-amino-acid oxidase: D8B26_007527, D8B26_004657, CPC735_015460, CPC735_062000.
* Cadaverine <=> 5-Aminopentanal. Cadaverine + H2O + Oxygen <=> 5-Aminopentanal + Ammonia + Hydrogen peroxide (R06740, EC 1.4.3.21). Catalysed by primary-amine oxidase: D8B26_001536 (9691045), D8B26_005087 (9692193), D8B26_003276 (9693988), CAO1 (9694973), D8B26_005949 (9695573), CPC735_005320, CPC735_026690, CPC735_032690, CPC735_048000, CPC735_059480.
* (S)-2,3,4,5-Tetrahydropyridine-2-carboxylate <=> L-Pipecolate. L-Pipecolate + Oxygen <=> (S)-2,3,4,5-Tetrahydropyridine-2-carboxylate + Hydrogen peroxide (R02204, EC 1.5.3.7). Catalysed by sarcosine oxidase / L-pipecolate oxidase: D8B26_003087, CPC735_007000.
* D-Serine <=> Pyruvate. D-Serine <=> Pyruvate + Ammonia (R00221, EC 4.3.1.18). Catalysed by D-serine ammonia-lyase: D8B26_005934 (9695586), CPC735_032820.
* L-Serine <=> Dehydroalanine. L-Serine <=> Dehydroalanine + H2O (R00590, EC 4.3.1.17). Catalysed by L-serine/L-threonine ammonia-lyase: D8B26_007971, CPC735_019430.
* L-Serine <=> L-Cysteine. L-Serine + Hydrogen sulfide <=> L-Cysteine + H2O (R00891, EC 4.2.1.22). Catalysed by cystathionine beta-synthase: CYS4, CPC735_026540, CPC735_053910, CPC735_067650.

This pathway is Metabolic pathways - Coccidioides posadasii.
KEGG pathway cpw01100
